One subsystem of AGORA2 Streptococcus agalactiae CCUG 47293, a genome-scale metabolic model of Streptococcus agalactiae CCUG 47293, version 2.01: 10 reactions.

reaction | equation | compartment | EC | gene rule | PMID
Cobinamide adenyltransferase | ATP + Cobinamide + H+ <=> Adenosyl cobinamide + triphosphate(5-) | cytosol | 2.5.1.17 | - | -
Adenosyl cobinamide kinase | Adenosyl cobinamide + ATP => Adenosyl cobinamide phosphate + ADP + H+ | cytosol | 2.7.1.156 | - | -
Adenosyl cobinamide phosphate guanyltransferase | Adenosyl cobinamide phosphate + GTP + H+ => Adenosine-GDP-cobinamide + Diphosphate | cytosol | 2.7.1.156 | - | -
Adenosylcobalamin 5-phosphate synthase | Adenosine-GDP-cobinamide + N1-(alpha-D-ribosyl)-5,6-dimethylbenzimidazole => Adenosylcobalamin + GMP + H+ | cytosol | 3.1.3.73 | - | -
Oxygen Independent coproporphyrinogen-III oxidase | 2 S-Adenosyl-L-methionine + Coproporphyrinogen III => 2 CO2 + 2 5-Deoxyadenosine + 2 L-methionine + Protoporphyrinogen IX | cytosol | 1.3.99.22 | - | -
protoporphyrinogen oxidase (anaerobic) | 3 Fumarate + Protoporphyrinogen IX => Protoporphyrin + 3 Succinate | cytosol | 1.3.3.4 | - | -
alpha-ribazole 5-phosphate phosphatase | N1-(5-Phospho-alpha-D-ribosyl)-5,6-dimethylbenzimidazole + H2O => phosphate + N1-(alpha-D-ribosyl)-5,6-dimethylbenzimidazole | cytosol | 3.1.3.- | - | -
uroporphyrinogen methyltransferase | 2 S-Adenosyl-L-methionine + Uroporphyrinogen III => 2 S-Adenosyl-L-homocysteine + dihydrosirohydrochlorin + H+ | cytosol | 2.1.1.107 | - | -
sirohydrochlorin dehydrogenase (NAD) | dihydrosirohydrochlorin + NAD+ => H+ + NADH + sirohydrochlorin | cytosol | 1.3.1.76, 2.1.1.107 | - | -
sirohydrochlorin ferrochelatase | Fe2+ + sirohydrochlorin => 3 H+ + Siroheme | cytosol | 2.1.1.107, 1.3.1.76, 4.99.1.4 | - | -

Subsystem: Vitamin B12 metabolism